Pentose and glucuronate interconversions in Enterococcus faecalis 599951
Subsystem of AGORA2 Enterococcus faecalis 599951, a genome-scale metabolic model of Enterococcus faecalis 599951, version 2.01. It holds 7 reactions and 10 genes.

reaction | equation | compartment | EC | gene rule | PMID
L-arabinitol:NADP oxidoreductase | L-arabinitol + NADP+ ⇌ L-arabinose + H+ + NADPH | cytosol | 1.1.1.21 | WM3_RS09260 or WM3_RS12145 | -
D-mannonate hydrolyase | D-Mannonate → 2-Dehydro-3-deoxy-D-gluconate + H2O | cytosol | 4.2.1.8 | WM3_RS07535 | -
2-dehydro-3-deoxygluconokinase | 2-Dehydro-3-deoxy-D-gluconate + ATP → 2-Dehydro-3-deoxy-D-gluconate 6-phosphate + ADP + H+ | cytosol | 2.7.1.178, 2.7.1.45 | WM3_RS06185 | -
L-ribulose-5-phosphate 3-epimerase | L-Ribulose 5-phosphate ⇌ L-Xylulose 5-phosphate | cytosol | 5.1.3.22, 5.-.-.- | 1169281.3.2880_38.peg or 1169281.3.2892_38.peg or 1169281.3.677_38.peg | -
L-ribulose-phosphate 4-epimerase | L-Ribulose 5-phosphate ⇌ D-xylulose 5-phosphate(2-) | cytosol | 5.1.3.4 | WM3_RS12115 | -
Rhamnulokinase | ATP + L-xylulose ⇌ ADP + H+ + L-Xylulose 1-phosphate | cytosol | 2.7.1.5 | WM3_RS06225 | -
xylose isomerase | aldehydo-D-xylose ⇌ D-xylulose | cytosol | 5.3.1.5 | WM3_RS08780 | -